Methylglyoxal Metabolism in an organism or community that the file does not name
Subsystem of SRR9275288.asm1 (Gibbons-Lab/2021_microbiome_course_data), a genome-scale metabolic model of an organism or community that the file does not name. It holds 4 reactions and 6 genes.
The model file names no subsystems; reactions are grouped by the subsystem or pathway that their identifiers have in BiGG, VMH, KEGG or MetaCyc, so a group may be only a fragment of its pathway.

1. Methylglyoxal synthase, EC 4.2.3.3
   Dihydroxyacetone phosphate → Methylglyoxal + Phosphate  (cytosol)
   Genes: k141_23_301 (can also be spontaneous)

2. Aldose reductase (methylglyoxal), EC 1.1.1.-
   H+ + Methylglyoxal + NADPH → Acetol cytosol + NADP+  (cytosol)
   Genes: k141_13_8 or k141_24_112 or k141_39_332 or k141_41_284

3. D-Lactaldehyde:NAD+ 1-oxidoreductase, EC 1.1.1.78, 1.1.1.79
   H+ + Methylglyoxal + NADH → D-Lactaldehyde + NAD+  (cytosol)
   Genes: k141_13_8 or k141_41_284

4. Lacaldehyde reductase (R-propane-1,2-diol forming), EC 1.1.1.77
   H+ + D-Lactaldehyde + NADH ⇌ (R)-Propane-1,2-diol + NAD+  (cytosol)
   Genes: k141_13_8 or k141_23_276

Genes: k141_13_8, k141_24_112, k141_39_332, k141_41_284, k141_23_276, k141_23_301